One subsystem of Path2Models BMID000000141204, a genome-scale metabolic model of Staphylococcus epidermidis (strain ATCC 35984 / RP62A): 16 reactions and 15 genes.
The model assigns no subsystems; reactions are grouped by the KEGG pathway of their KEGG reaction, so a group may be only a fragment of its pathway. Arrows are two-way because the pipeline did not curate directions.

reaction | equation | compartment | EC | gene rule | PMID
Biotinyl-5'-AMP:apo-[carboxylase] ligase (AMP-forming) | H(+) + AMP + Holo-[carboxylase] ⇌ biotinyl-5'-AMP + Apo-[carboxylase] | intracellular | 6.3.4.10, 6.3.4.11, 6.3.4.15, 6.3.4.9 | SERP1026 | -
biotin:CoA ligase (AMP-forming) | H(+) + ATP + biotin ⇌ diphosphate(3-) + biotinyl-5'-AMP | intracellular | 6.2.1.11, 6.3.4.10, 6.3.4.11, 6.3.4.15, 6.3.4.9 | SERP1026 | -
6-Carboxyhyxanoate:CoA ligase (AMP-forming) | diphosphate(3-) + AMP + pimeloyl-CoA(5-) ⇌ CoA + pimelate(2-) + ATP | intracellular | 6.2.1.14 | SERP2393 or MetaCyc_GJJB_2471_MONOMER | -
dethiobiotin:sulfur sulfurtransferase | 2 H(+) + dethiobiotin(1-) + 2 S-adenosyl-L-methionine + 2 e(-) + a sulfur acceptor ⇌ biotin + 2 5'-deoxyadenosine + 2 L-methionine zwitterion | intracellular | 2.8.1.6 | SERP2347 | -
7,8-Diaminononanoate:carbon-dioxide cyclo-ligase | 3 H(+) + dethiobiotin(1-) + ADP + phosphate ⇌ 7,8-diaminononanoate cation + CO(2) + ATP | intracellular | 6.3.3.3 | SERP2396 or MetaCyc_GJJB_2474_MONOMER | -
6-Carboxyhexanoyl-CoA:L-alanine C-carboxyhexanoyltransferase (decarboxylating) | H(+) + L-alanine zwitterion + pimeloyl-CoA(5-) ⇌ 8-amino-7-oxononanoic acid zwitterion + CoA + CO(2) | intracellular | 2.3.1.47 | SERP2394 | -
S-Adenosyl-L-methionine:8-amino-7-oxononanoate aminotransferase | 8-amino-7-oxononanoic acid zwitterion + S-adenosyl-L-methionine ⇌ 7,8-diaminononanoate cation + S-adenosyl-4-methylthio-2-oxobutanoate | intracellular | 2.6.1.62 | SERP2395 or MetaCyc_GJJB_2473_MONOMER | -
RXN-11484.c | 8-amino-7-oxononanoic acid zwitterion + CO(2) + holo-[acyl-carrier protein] ⇌ Pimelyl-[acyl-carrier protein] + L-alanine zwitterion | intracellular | 2.3.1.47 | SERP2394 | -
glutaryl-[acp]-methyl-ester:malonyl-[acyl-carrier protein] C-acyltransferase (decarboxylating) | CO(2) + holo-[acyl-carrier protein] + 3-Ketopimeloyl-[acp] methyl ester ⇌ carboxyacetyl-[acyl-carrier protein] + Glutaryl-[acp] methyl ester | intracellular | 2.3.1.179, 2.3.1.41 | SERP0568 | -
glutaryl-[acp]-methyl-ester:NADP+ oxidoreductase | H(+) + NADPH + Enoylglutaryl-[acp] methyl ester ⇌ NADP(+) + Glutaryl-[acp] methyl ester | intracellular | 1.3.1.10 | SERP0601 | -
3-hydroxyglutaryl-[acp]-methyl-ester:NADP+ oxidoreductase | H(+) + NADPH + 3-Ketoglutaryl-[acp] methyl ester ⇌ NADP(+) + 3-Hydroxyglutaryl-[acp] methyl ester | intracellular | 1.1.1.100 | SERP0201 or SERP0797 or SERP0847 | -
3-hydroxyglutaryl-[acp]-methyl-ester hydro-lyase | H2O + Enoylglutaryl-[acp] methyl ester ⇌ 3-Hydroxyglutaryl-[acp] methyl ester | intracellular | 4.2.1.59 | SERP1705 | -
3-hydroxypimeloyl-[acp]-methyl-ester:NADP+ oxidoreductase | H(+) + NADPH + 3-Ketopimeloyl-[acp] methyl ester ⇌ NADP(+) + 3-Hydroxypimeloyl-[acp] methyl ester | intracellular | 1.1.1.100 | SERP0201 or SERP0797 or SERP0847 | -
3-hydroxypimeloyl-[acp]-methyl-ester hydro-lyase | H2O + Enoylpimeloyl-[acp] methyl ester ⇌ 3-Hydroxypimeloyl-[acp] methyl ester | intracellular | 4.2.1.59 | SERP1705 | -
pimelyl-[acyl-carrier protein]-methyl-ester:NADP+ oxidoreductase | H(+) + NADPH + Enoylpimeloyl-[acp] methyl ester ⇌ Pimelyl-[acyl-carrier protein] methyl ester + NADP(+) | intracellular | 1.3.1.10 | SERP0601 | -
malonyl-[acyl-carrier protein]-methyl-ester:malonyl-[acyl-carrier protein] C-acyltransferase | CO(2) + holo-[acyl-carrier protein] + 3-Ketoglutaryl-[acp] methyl ester ⇌ carboxyacetyl-[acyl-carrier protein] + Malonyl-[acp] methyl ester | intracellular | 2.3.1.179, 2.3.1.41 | SERP0568 | -

Genes: SERP1026, SERP2347, SERP2396, MetaCyc_GJJB_2474_MONOMER, SERP2395, MetaCyc_GJJB_2473_MONOMER, SERP2394, SERP2393, MetaCyc_GJJB_2471_MONOMER, SERP0201, SERP0797, SERP0847, SERP1705, SERP0601, SERP0568

Subsystem: Biotin metabolism